Pyrimidine synthesis in Sarcina nov ERR2230135
Subsystem of AGORA2 Sarcina nov ERR2230135, a genome-scale metabolic model of Sarcina nov ERR2230135, version 2.01. It holds 23 reactions and 21 genes.

reaction | equation | compartment | EC | gene rule | PMID
CBPS: Carbamoyl-Phosphate Synthase (Glutamine-Hydrolysing) | 2 ATP + L-glutamine + H2O + Bicarbonate → 2 ADP + Carbamoyl phosphate + L-glutamate + 2 H+ + phosphate | cytosol | 6.3.5.5 | ERR2230135.contigs.RAST.CDS.996 and ERR2230135.contigs.RAST.CDS.995 | -
ASPCT: aspartate carbamoyltransferase | L-aspartate + Carbamoyl phosphate → N-Carbamoyl-L-aspartate + H+ + phosphate | cytosol | 2.1.3.2 | ERR2230135.contigs.RAST.CDS.2675 or ERR2230135.contigs.RAST.CDS.2674 | -
DHORTS: Dihydroorotase | (S)-dihydroorotate + H2O ⇌ N-Carbamoyl-L-aspartate + H+ | cytosol | 3.5.2.3 | ERR2230135.contigs.RAST.CDS.2673 | -
CTPS2: CTP Synthase (Glutamine) | ATP + L-glutamine + H2O + UTP → ADP + CTP + L-glutamate + 2 H+ + phosphate | cytosol | 6.3.4.2 | ERR2230135.contigs.RAST.CDS.2060 | -
DHORD2: dihydoorotic acid dehydrogenase (quinone8) | (S)-dihydroorotate + Ubiquinone-8 → Orotate + Ubiquinol-8 | cytosol | 1.3.5.2 | ERR2230135.contigs.RAST.CDS.2671 and (ERR2230135.contigs.RAST.CDS.2670 or ERR2230135.contigs.RAST.CDS.3235) | -
OROTPT: Orotidine-5-phosphate pyrophosphate phosphoribosyltransferase | Orotate + 5-Phospho-alpha-D-ribose 1-diphosphate → Orotidine 5-phosphate + Diphosphate | cytosol | 2.4.2.10 | ERR2230135.contigs.RAST.CDS.2669 | -
OMPDC: Orotidine-5-Phosphate Decarboxylase | H+ + Orotidine 5-phosphate → CO2 + UMP | cytosol | 4.1.1.23 | ERR2230135.contigs.RAST.CDS.2672 | -
DHORD5: dihydroorotic acid (menaquinone-8) | (S)-dihydroorotate + Menaquinone 8 → Menaquinol 8 + Orotate | cytosol | 1.3.5.2 | (ERR2230135.contigs.RAST.CDS.3235 or ERR2230135.contigs.RAST.CDS.2670) and ERR2230135.contigs.RAST.CDS.2671 | -
URIK1: Uridine Kinase (ATP:Uridine) | ATP + Uridine → ADP + H+ + UMP | cytosol | 2.7.1.213, 2.7.1.48 | ERR2230135.contigs.RAST.CDS.1597 or ERR2230135.contigs.RAST.CDS.1134 | -
URIK10: cytidine kinase (dCTP:Cytidine) | Cytidine + dCTP → CMP + dCDP + H+ | cytosol | 2.7.1.48 | ERR2230135.contigs.RAST.CDS.1597 | -
URIK11: cytidine kinase (dUTP:Cytidine) | Cytidine + dUTP → CMP + dUDP + H+ | cytosol | 2.7.1.48 | ERR2230135.contigs.RAST.CDS.1597 | -
URIK12: cytidine kinase (dATP:Cytidine) | Cytidine + dATP → CMP + dADP + H+ | cytosol | 2.7.1.48 | ERR2230135.contigs.RAST.CDS.1597 | -
URIK13: cytidine kinase (dGTP:Cytidine) | Cytidine + dGTP → CMP + dGDP + H+ | cytosol | 2.7.1.48 | ERR2230135.contigs.RAST.CDS.1597 | -
URIK14: cytidine kinase (dTTP:Cytidine) | Cytidine + dTTP → CMP + dTDP + H+ | cytosol | 2.7.1.48 | ERR2230135.contigs.RAST.CDS.1597 | -
URIK2: uridine kinase (GTP:Uridine) | GTP + Uridine → GDP + H+ + UMP | cytosol | 2.7.1.48 | ERR2230135.contigs.RAST.CDS.1597 or ERR2230135.contigs.RAST.CDS.1134 | -
URIK3: uridine kinase (ITP:Uridine) | ITP(3-) + Uridine → H+ + IDP(3-) + UMP | cytosol | 2.7.1.48 | ERR2230135.contigs.RAST.CDS.1597 or ERR2230135.contigs.RAST.CDS.1134 | -
URIK4: uridine kinase (UTP:Uridine) | Uridine + UTP → H+ + UDP + UMP | cytosol | 2.7.1.48 | ERR2230135.contigs.RAST.CDS.1597 | -
URIK5: uridine kinase (dCTP:Uridine) | dCTP + Uridine → dCDP + H+ + UMP | cytosol | 2.7.1.48 | ERR2230135.contigs.RAST.CDS.1597 | -
URIK6: uridine kinase (dUTP:Uridine) | dUTP + Uridine → dUDP + H+ + UMP | cytosol | 2.7.1.48 | ERR2230135.contigs.RAST.CDS.1597 | -
URIK7: uridine kinase (dATP:Uridine) | dATP + Uridine → dADP + H+ + UMP | cytosol | 2.7.1.48 | ERR2230135.contigs.RAST.CDS.1597 | -
URIK8: uridine kinase (dGTP:Uridine) | dGTP + Uridine → dGDP + H+ + UMP | cytosol | 2.7.1.48 | ERR2230135.contigs.RAST.CDS.1597 | -
URIK9: uridine kinase (dTTP:Uridine) | dTTP + Uridine → dTDP + H+ + UMP | cytosol | 2.7.1.48 | ERR2230135.contigs.RAST.CDS.1597 | -
YUMPS: yUMP synthetase | alpha-D-Ribose 5-phosphate + uracil ⇌ H2O + Pseudouridine 5-phosphate | cytosol | 4.2.1.70 | ((ERR2230135.contigs.RAST.CDS.875 or ERR2230135.contigs.RAST.CDS.1772) and ERR2230135.contigs.RAST.CDS.1501) or ((ERR2230135.contigs.RAST.CDS.3014 or ERR2230135.contigs.RAST.CDS.1940) and ERR2230135.contigs.RAST.CDS.2909 and ERR2230135.contigs.RAST.CDS.801 and unknown genes and ERR2230135.contigs.RAST.CDS.465) | -